Cardiolipin Biosynthesis CL(i-14:0/18:2(9Z,11Z)/25:0/a-25:0) (SMP0702865)

Organism: Rattus norvegicus
Category: Metabolite Pathway / Metabolic
Propagated by homology from SMP0242304

Summary:
Cardiolipin (CL) is an important component of the inner mitochondrial membrane where it constitutes about 20% of the total lipid composition. It is essential for the optimal function of numerous enzymes that are involved in mitochondrial energy metabolism (Wikipedia). Cardiolipin biosynthesis occurs mainly in the mitochondria, but there also exists an alternative synthesis route for CDP-diacylglycerol that takes place in the endoplasmic reticulum. This second route may supplement this pathway. All membrane-localized enzymes are coloured dark green in the image. First, dihydroxyacetone phosphate (or glycerone phosphate) from glycolysis is used by the cytosolic enzyme glycerol-3-phosphate dehydrogenase [NAD(+)] to synthesize sn-glycerol 3-phosphate. Second, the mitochondrial outer membrane enzyme glycerol-3-phosphate acyltransferase esterifies an acyl-group to the sn-1 position of sn-glycerol 3-phosphate to form 1-acyl-sn-glycerol 3-phosphate (lysophosphatidic acid or LPA). Third, the enzyme 1-acyl-sn-glycerol-3-phosphate acyltransferase converts LPA into phosphatidic acid (PA or 1,2-diacyl-sn-glycerol 3-phosphate) by esterifying an acyl-group to the sn-2 position of the glycerol backbone. PA is then transferred to the inner mitochondrial membrane to continue cardiolipin synthesis. Fourth, magnesium-dependent phosphatidate cytidylyltransferase catalyzes the conversion of PA into CDP-diacylglycerol. Fifth, CDP-diacylglycerol--glycerol-3-phosphate 3-phosphatidyltransferase synthesizes phosphatidylglycerophosphate (PGP). Sixth, phosphatidylglycerophosphatase and protein-tyrosine phosphatase dephosphorylates PGP to form phosphatidylglycerol (PG). Last, cardiolipin synthase catalyzes the synthesis of cardiolipin by transferring a phosphatidyl group from a second CDP-diacylglycerol to PG. It requires a divalent metal cation cofactor.

References:
PMID 15057822, PMID 22673903, PMID 15489334, PMID 15632090